One subsystem of SRR9220605.asm1 (Gibbons-Lab/2021_microbiome_course_data), a genome-scale metabolic model of an organism or community that the file does not name: 15 reactions and 15 genes.
The model file names no subsystems; reactions are grouped by the subsystem or pathway that their identifiers have in BiGG, VMH, KEGG or MetaCyc, so a group may be only a fragment of its pathway.

1. Gamma glutamyltransferase, EC 3.4.19.13
   Reduced glutathione + H2O <-> Cys Gly + L-Glutamate  (extracellular space)
   Genes: k141_152_59

2. 3 hydroxyisobutyrate dehydrogenase
   3-Hydroxy-2-methylpropanoate + NAD+ -> 2-Methyl-3-oxopropanoate + H+ + NADH  (cytosol)
   Genes: k141_191_83 or k141_260_30

3. Imidazole glycerol 3 phosphate synthase, EC 2.4.2.-, 4.1.3.-
   L-Glutamine + 5-[(5-phospho-1-deoxyribulos-1-ylamino)methylideneamino]-1-(5-phosphoribosyl)imidazole-4-carboxamide -> 5-Amino-1-(5-Phospho-D-ribosyl)imidazole-4-carboxamide + D-erythro-1-(Imidazol-4-yl)glycerol 3-phosphate + L-Glutamate + H+  (cytosol)
   Genes: k141_53_410 or (k141_53_410 and k141_53_412)

4. Imidazoleglycerol phosphate dehydratase, EC 4.2.1.19
   D-erythro-1-(Imidazol-4-yl)glycerol 3-phosphate -> H2O + 3-(Imidazol-4-yl)-2-oxopropyl phosphate  (cytosol)
   Genes: k141_53_413

5. Histidinol phosphate transaminase, EC 2.6.1.9
   L-Glutamate + 3-(Imidazol-4-yl)-2-oxopropyl phosphate <-> 2-Oxoglutarate + L-Histidinol phosphate  (cytosol)
   Genes: k141_53_414

6. Ornithine transaminase, EC 2.6.1.13
   2-Oxoglutarate + L Ornithine -> L-Glutamate 5-semialdehyde + L-Glutamate  (cytosol)
   Genes: k141_342_94

7. Imidazolonepropionase, EC 3.5.2.7
   4-Imidazolone-5-propanoate + H2O -> N-Formimidoyl-L-glutamate  (cytosol)
   Genes: k141_3_14

8. L methionine S oxide reductase  trdrd, EC 1.8.4.13, 1.8.4.14
   L Methionine S oxide + Reduced thioredoxin -> H2O + L-Methionine + Oxidized thioredoxin  (cytosol)
   Genes: k141_232_83

9. L methionine R oxide  H2O2
   Hydrogen peroxide + L-Methionine -> H2O + L methionine R oxide  (cytosol)
   Genes: k141_53_715

10. L methionine R oxide reductase  trdrd
   L methionine R oxide + Reduced thioredoxin -> H2O + L-Methionine + Oxidized thioredoxin  (cytosol)
   Genes: k141_53_715

11. Ornithine carbamoyltransferase, EC 2.1.3.3
   Carbamoyl phosphate + L Ornithine <-> L-Citrulline + H+ + Phosphate  (cytosol)
   Genes: k141_141_16

12. Phosphoribosyl AMP cyclohydrolase, EC 3.5.4.19
   H2O + 1-(5-Phosphoribosyl)-AMP -> 1-(5-Phosphoribosyl)-5-[(5-phosphoribosylamino)methylideneamino]imidazole-4-carboxamide  (cytosol)
   Genes: k141_53_409

13. O succinylhomoserine lyase  methanethiol, EC 4.2.99.9
   Methanethiol + O-Succinyl-L-homoserine -> H+ + L-Methionine + Succinate  (cytosol)
   Genes: k141_53_817

14. Tryptophanase  L cysteine, EC 4.4.1.1, 4.4.1.28, 4.4.1.8
   L-Cysteine + H2O -> Hydrogen sulfide + Ammonium + Pyruvate  (cytosol)
   Genes: k141_53_817

15. 2 keto 4 methylthiobutyrate transamination
   2-keto-4-methylthiobutyrate + L-Aspartate -> L-Methionine + Oxaloacetate  (cytosol)
   Genes: k141_53_56

Subsystem: Amino acids and related molecules